cellobiose/Exchange in an organism or community that the file does not name
Subsystem of iBif452 (opencobra/cobratoolbox), a genome-scale metabolic model of an organism or community that the file does not name. It holds 1 reaction.

Boundary reactions, extracellular space, closed by default: Cellobiose_C12H22O11.